Cardiolipin Biosynthesis CL(22:6(4Z,7Z,10Z,13Z,16Z,19Z)/18:4(6Z,9Z,12Z,15Z)/20:3(11Z,14Z,17Z)/18:0) (SMP0327658)

Organism: Mus musculus
Category: Metabolite Pathway / Metabolic

Description:
Cardiolipin (CL) is an important component of the inner mitochondrial membrane where it constitutes about 20% of the total lipid composition. It is essential for the optimal function of numerous enzymes that are involved in mitochondrial energy metabolism (Wikipedia). Cardiolipin biosynthesis occurs mainly in the mitochondria, but there also exists an alternative synthesis route for CDP-diacylglycerol that takes place in the endoplasmic reticulum. This second route may supplement this pathway. All membrane-localized enzymes are coloured dark green in the image. First, dihydroxyacetone phosphate (or glycerone phosphate) from glycolysis is used by the cytosolic enzyme glycerol-3-phosphate dehydrogenase [NAD(+)] to synthesize sn-glycerol 3-phosphate. Second, the mitochondrial outer membrane enzyme glycerol-3-phosphate acyltransferase esterifies an acyl-group to the sn-1 position of sn-glycerol 3-phosphate to form 1-acyl-sn-glycerol 3-phosphate (lysophosphatidic acid or LPA). Third, the enzyme 1-acyl-sn-glycerol-3-phosphate acyltransferase converts LPA into phosphatidic acid (PA or 1,2-diacyl-sn-glycerol 3-phosphate) by esterifying an acyl-group to the sn-2 position of the glycerol backbone. PA is then transferred to the inner mitochondrial membrane to continue cardiolipin synthesis. Fourth, magnesium-dependent phosphatidate cytidylyltransferase catalyzes the conversion of PA into CDP-diacylglycerol. Fifth, CDP-diacylglycerol--glycerol-3-phosphate 3-phosphatidyltransferase synthesizes phosphatidylglycerophosphate (PGP). Sixth, phosphatidylglycerophosphatase and protein-tyrosine phosphatase dephosphorylates PGP to form phosphatidylglycerol (PG). Last, cardiolipin synthase catalyzes the synthesis of cardiolipin by transferring a phosphatidyl group from a second CDP-diacylglycerol to PG. It requires a divalent metal cation cofactor.

References:
PMID 3027100, PMID 3755721, PMID 3015943, PMID 1721057, PMID 16682971, PMID 16141072